Purine metabolism, in an organism or community that the file does not name
Subsystem of ArabidopsisCoreModel (emilpaulitz/PCM), a genome-scale metabolic model of an organism or community that the file does not name. It holds 5 reactions and 6 genes.

1. ATP:GTP 3'-diphosphotransferase, EC 2.7.6.5
   Adenosine triphosphate + Guanosine triphosphate → Adenosine 5-phosphate + Guanosine 3'-diphosphate 5'-triphosphate  (chloroplast)
   Genes: At1g54130 or At3g14050 or At3g17470 or At4g02260
   Note: Imported from aragem model, gpr from Uniprot

2. ADP-ribose ribophosphohydrolase, EC 3.6.1.13, 3.6.1.21, 3.6.1.53
   H2O + ADP-ribose → 4 H+ + Adenosine 5-phosphate + D-Ribose 5-phosphate  (chloroplast)
   Genes: At2g42070 or At4g11980
   Note: Imported from aragem model, gpr from Uniprot

3. rxn01375, EC 3.6.1.21
   H2O + ADP-ribose → 2 H+ + Adenosine 5-phosphate + alpha-D-Ribose 1-phosphate  (chloroplast)
   Genes: At4g11980
   Note: Imported from aragem model, gpr from Uniprot

4. guanosine-3',5'-bis(diphosphate) 3'-diphosphohydrolase, EC 3.1.7.2
   H2O + Guanosine 3',5'-bis(diphosphate) ⇌ H+ + Diphosphate, Pyrophosphate + Guanosine diphosphate  (chloroplast)
   Note: Evidence and GPR from Uniprot or BRENDA

5. formate:N1-(5-phospho-beta-D-ribosyl)glycinamide ligase (ADP-forming), EC 6.3.1.21
   Adenosine triphosphate + Formate + 5-phosphoribosylglycineamide → H+ + Adenosine diphosphate + Orthophosphate + 5-phosphoribosyl-formylglycinamide  (chloroplast)
   Note: Evidence and GPR from Uniprot or BRENDA